Pathway: Propanoate metabolism - Acetobacter pasteurianus IFO 3283-01
KEGG pathway apt00640
Organism: Acetobacter pasteurianus IFO 3283-01 (Prokaryotes > Bacteria > Alphaproteobacteria > Acetobacter)
Genes are placed on KEGG's reference pathway by orthology. The organism may not use every step.
Class: Metabolism > Carbohydrate metabolism

## Reactions
3-Oxopropanoate => Acetyl-CoA. 3-Oxopropanoate + CoA + NAD+ <=> Acetyl-CoA + CO2 + NADH + H+ (R00705, EC 1.2.1.18, 1.2.1.27). Catalysed by malonate-semialdehyde dehydrogenase (acetylating) / methylmalonate-semialdehyde dehydrogenase: APA01_13920.
3-Oxopropanoate => Acetyl-CoA. 3-Oxopropanoate + CoA + NADP+ <=> Acetyl-CoA + CO2 + NADPH + H+ (R00706, EC 1.2.1.18). Catalysed by malonate-semialdehyde dehydrogenase (acetylating) / methylmalonate-semialdehyde dehydrogenase: APA01_13920.
Oxaloacetate + Propanoyl-CoA <=> 2-Methylcitrate. 2-Methylcitrate + CoA <=> Propanoyl-CoA + Oxaloacetate + H2O (R00931, EC 2.3.3.5). Catalysed by 2-methylcitrate synthase: APA01_03600.
2-Methylcitrate => (Z)-But-2-ene-1,2,3-tricarboxylate. 2-Methylcitrate <=> (Z)-But-2-ene-1,2,3-tricarboxylate + H2O (R04424, EC 4.2.1.79). Catalysed by 2-methylcitrate dehydratase: APA01_03590.
(Z)-But-2-ene-1,2,3-tricarboxylate <=> (2S,3R)-3-Hydroxybutane-1,2,3-tricarboxylate. (2S,3R)-3-Hydroxybutane-1,2,3-tricarboxylate <=> (Z)-But-2-ene-1,2,3-tricarboxylate + H2O (R04425, EC 4.2.1.99). Catalysed by aconitate hydratase A / 2-methylisocitrate dehydratase: APA01_25120.
(2S,3R)-3-Hydroxybutane-1,2,3-tricarboxylate <=> Succinate. (2S,3R)-3-Hydroxybutane-1,2,3-tricarboxylate <=> Pyruvate + Succinate (R00409, EC 4.1.3.30). Catalysed by methylisocitrate lyase: APA01_03610.
Propanoyl-CoA <=> Propionyladenylate. Propionyladenylate + CoA <=> AMP + Propanoyl-CoA (R00926, EC 6.2.1.1, 6.2.1.17). Catalysed by acetyl-CoA synthetase: APA01_03620, APA01_07080; propionyl-CoA synthetase: APA01_41600.
Propionyladenylate <=> Propanoate. ATP + Propanoate <=> Diphosphate + Propionyladenylate (R01354, EC 6.2.1.1, 6.2.1.17). Catalysed by acetyl-CoA synthetase: APA01_03620, APA01_07080; propionyl-CoA synthetase: APA01_41600.
Propanoyl phosphate <=> Propanoyl-CoA. Propanoyl-CoA + Orthophosphate <=> Propanoyl phosphate + CoA (R00921, EC 2.3.1.8). Catalysed by phosphate acetyltransferase: APA01_14710.
Enzyme N6-(dihydrolipoyl)lysine => Enzyme N6-(lipoyl)lysine. Enzyme N6-(dihydrolipoyl)lysine + NAD+ <=> Enzyme N6-(lipoyl)lysine + NADH + H+ (R07618, EC 1.8.1.4). Catalysed by dihydrolipoyl dehydrogenase: APA01_07680, APA01_12150.
Propanoate <=> Propanoyl-CoA. Acetyl-CoA + Propanoate <=> Acetate + Propanoyl-CoA (R00928, EC 2.8.3.1). Catalysed by propionate CoA-transferase: APA01_05650.
Propanoate <=> Propanoyl phosphate. ATP + Propanoate <=> ADP + Propanoyl phosphate (R01353, EC 2.7.2.1). Catalysed by acetate kinase: APA01_14700.
Propenoyl-CoA => Propanoyl-CoA. Propanoyl-CoA + NADP+ <=> Propenoyl-CoA + NADPH + H+ (R00919, EC 1.3.1.-). Catalysed by acrylyl-CoA reductase (NADPH): APA01_03250.
3-Oxopropanoate <=> beta-Alanine. L-Alanine + 3-Oxopropanoate <=> Pyruvate + beta-Alanine (R00907, EC 2.6.1.18). Catalysed by beta-alanine--pyruvate transaminase: APA01_21580.
beta-Alanine <=> 3-Oxopropanoate. beta-Alanine + 2-Oxoglutarate <=> 3-Oxopropanoate + L-Glutamate (R00908, EC 2.6.1.19). Catalysed by 4-aminobutyrate aminotransferase / (S)-3-amino-2-methylpropionate transaminase / 5-aminovalerate transaminase: APA01_25330.
Acetyl-CoA => Malonyl-CoA. ATP + Acetyl-CoA + HCO3- <=> ADP + Orthophosphate + Malonyl-CoA (R00742, EC 6.4.1.2). Catalysed by acetyl-CoA carboxylase, biotin carboxylase subunit: APA01_20730, APA01_25210; acetyl-CoA carboxylase carboxyl transferase subunit alpha: APA01_07900; acetyl-CoA carboxylase carboxyl transferase subunit beta: APA01_26080; acetyl-CoA carboxylase biotin carboxyl carrier protein: APA01_20720, APA01_20740, APA01_25200.
(S)-Methylmalonate semialdehyde => Propanoyl-CoA. (S)-Methylmalonate semialdehyde + CoA + NAD+ <=> Propanoyl-CoA + CO2 + NADH + H+ (R00935, EC 1.2.1.27). Catalysed by malonate-semialdehyde dehydrogenase (acetylating) / methylmalonate-semialdehyde dehydrogenase: APA01_13920.
Methylglyoxal => Hydroxyacetone. Methylglyoxal + NADPH + H+ <=> Hydroxyacetone + NADP+ (R02528, EC 1.1.1.-). Catalysed by NADP-dependent alcohol dehydrogenase: APA01_40430.
(S)-Lactate <=> Lactoyl-CoA. Lactoyl-CoA + Propanoate <=> (S)-Lactate + Propanoyl-CoA (R01449, EC 2.8.3.1). Catalysed by propionate CoA-transferase: APA01_05650.

## Compounds on the reference map, across all species
Acetyl-CoA; Oxaloacetate; Succinate; Thiamin diphosphate; Malonyl-CoA; Succinyl-CoA; beta-Alanine; Propanoyl-CoA; 2-Oxobutanoate; Glycerone phosphate; Propanoate; (S)-Lactate; 3-Oxopropanoate; (S)-Lactaldehyde; Propanal; Acrylic acid; Methylglyoxal; Propane-1,2-diol; (S)-Methylmalonyl-CoA; Propynoate; Lactoyl-CoA; Propenoyl-CoA; 3-Hydroxypropanoate; (R)-Methylmalonyl-CoA; Methylmalonate; 2-Methylcitrate; beta-Alanyl-CoA; Propanoyl phosphate; (Z)-But-2-ene-1,2,3-tricarboxylate; (2S,3R)-3-Hydroxybutane-1,2,3-tricarboxylate; Hydroxyacetone; 3-Hydroxypropionyl-CoA; Propane-1-ol; Propionyladenylate; 2-Hydroxybutanoic acid; 3-Oxopropionyl-CoA; (S)-Methylmalonate semialdehyde; Enzyme N6-(lipoyl)lysine; Enzyme N6-(dihydrolipoyl)lysine; 2-(alpha-Hydroxypropyl)thiamine diphosphate; Enzyme N6-(S-propyldihydrolipoyl)lysine; 2-Methyl-trans-aconitate

## Modules complete in this genome
Methylcitrate cycle (M00982)

## Related pathways
Glycolysis / Gluconeogenesis; Citrate cycle (TCA cycle); Glycine, serine and threonine metabolism; Cysteine and methionine metabolism; Valine, leucine and isoleucine degradation; beta-Alanine metabolism; Pyruvate metabolism; C5-Branched dibasic acid metabolism; Pantothenate and CoA biosynthesis
